Glycerolipid metabolism in Streptococcus equi subsp. zooepidemicus (strain ATCC 35246 / C74-63)
Subsystem of Path2Models BMID000000142687, a genome-scale metabolic model of Streptococcus equi subsp. zooepidemicus (strain ATCC 35246 / C74-63). It holds 9 reactions and 7 genes.
The model assigns no subsystems; reactions are grouped by the KEGG pathway of their KEGG reaction, so a group may be only a fragment of its pathway. Arrows are two-way because the pipeline did not curate directions.

reaction | equation | compartment | EC | gene rule | PMID
MNXR57071_i: UDPglucose:1,2-diacylglycerol 3-D-glucosyltransferase | H(+) + UDP + 3-D-Glucosyl-1,2-diacylglycerol ⇌ UDP-D-glucose(2-) + 1,2-diacyl-sn-glycerol | intracellular | 2.4.1.157 | SeseC_01819 | -
MNXR1417_i: ATP:1,2-diacylglycerol 3-phosphotransferase | H(+) + a 1,2-diacylglycerol-3-phosphate + ADP ⇌ ATP + 1,2-diacyl-sn-glycerol | intracellular | 2.7.1.107 | SeseC_01943 | -
MNXR4097_i: 1,2-diacyl-sn-glycerol 3-phosphate phosphohydrolase | 1,2-diacyl-sn-glycerol + phosphate ⇌ a 1,2-diacylglycerol-3-phosphate + H2O | intracellular | 3.1.3.4, 3.1.3.81 | SeseC_01943 | -
MNXR7806_i: acyl-CoA:1-acyl-sn-glycerol-3-phosphate 2-O-acyltransferase | a 1,2-diacylglycerol-3-phosphate + CoA ⇌ 1-acyl-sn-glycerol 3-phosphate + acyl-CoA | intracellular | 2.3.1.51 | SeseC_00786 | -
MNXR6027_i: acyl-CoA:sn-glycerol-3-phosphate 1-O-acyltransferase | CoA + 1-acyl-sn-glycerol 3-phosphate ⇌ acyl-CoA + sn-glycerol 3-phosphate(2-) | intracellular | 2.3.1.15 | SeseC_00026 or SeseC_01505 | -
MNXR2771_i: ATP:glycerol 3-phosphotransferase | H(+) + sn-glycerol 3-phosphate(2-) + ADP ⇌ ATP + alditol | intracellular | 2.7.1.30 | SeseC_02145 | -
MNXR2755_i: glycerol:NAD+ 2-oxidoreductase | H(+) + NADH(2-) + glycerone ⇌ NAD(+) + alditol | intracellular | 1.1.1.1, 1.1.1.14, 1.1.1.287, 1.1.1.6, 1.1.99.22 | SeseC_02453 | -
MNXR6857_i: glycerol:NADP+ 2-oxidoreductase (glycerone-forming) | H(+) + glycerone + NADPH ⇌ NADP(+) + alditol | intracellular | 1.1.1.-, 1.1.1.156 | SeseC_02453 | -
MNXR2452_i: sn-glycerol-3-phosphate phosphohydrolase | H2O + sn-glycerol 3-phosphate(2-) ⇌ alditol + phosphate | intracellular | 3.1.3.21 | SeseC_02145 | -

Genes: SeseC_01819, SeseC_00786, SeseC_00026, SeseC_01505, SeseC_02145, SeseC_02453, SeseC_01943